One subsystem of Lactobacillus acetotolerans strain UBA4875 (Tjmoutinho/Lactobacillus), a genome-scale metabolic model of Lactobacillus acetotolerans: 4 reactions and 5 genes.
The model file names no subsystems; reactions are grouped by the subsystem or pathway that their identifiers have in BiGG, VMH, KEGG or MetaCyc, so a group may be only a fragment of its pathway.

- H2O + Maltose => 2 D-Glucose in the cytosol. maltose glucohydrolase (EC 3.2.1.20), encoded by 1600_._17_._peg_._1174 or 1600_._17_._peg_._908.
- H2O + Trehalose 6-phosphate <=> D-Glucose + D-glucose-6-phosphate in the cytosol. alpha,alpha-Trehalose-6-phosphate phosphoglucohydrolase (EC 3.2.1.122, 3.2.1.93), encoded by 1600_._17_._peg_._778.
- H+ + Glucose-1-phosphate + 1,3-Bisphospho-D-glycerate <=> 3-Phosphoglycerate + alpha-D-glucose-1,6-biphosphate in the cytosol. 3-phospho-D-glyceroyl-phosphate:alpha-D-glucose-1-phosphate 6-phosphotransferase (EC 2.7.1.106), encoded by 1600_._17_._peg_._677.
- H2O + maltose-6-phosphate => D-Glucose + D-glucose-6-phosphate in the cytosol. Maltose-6'-phosphate 6-phosphoglucohydrolase (EC 3.2.1.122), encoded by 1600_._17_._peg_._861.

Subsystem: Starch and sucrose metabolism